Terpenoid backbone biosynthesis in Laribacter hongkongensis DSM 14985
Subsystem of 1122157.5 (emmamglass/ProbioticsAndWomensHealth), a genome-scale metabolic model of Laribacter hongkongensis DSM 14985. It holds 11 reactions and 12 genes.
The model file names no subsystems; reactions are grouped by the subsystem or pathway that their identifiers have in BiGG, VMH, KEGG or MetaCyc, so a group may be only a fragment of its pathway.
Gene identifiers with a prefix, such as lhk:LHK_00883, appear to be sequence matches in KEGG and can belong to other species.

- CMP + 2-C-methyl-D-erythritol2-4-cyclodiphosphate -> 2-phospho-4--cytidine5-diphospho-2-C-methyl-D-erythritol in the cytosol. 2-C-methyl-D-erythritol 2,4-cyclodiphosphate synthase (EC 4.6.1.12), encoded by lhk:LHK_00883.
- 4--cytidine5-diphospho-2-C-methyl-D-erythritol + ATP <-> ADP + H+ + 2-phospho-4--cytidine5-diphospho-2-C-methyl-D-erythritol in the cytosol. Cdp-Me Kinase (EC 2.7.1.148), encoded by lhk:LHK_00313.
- 2 H+ + 2-C-methyl-D-erythritol2-4-cyclodiphosphate + 2 Reducedferredoxin <-> 1-Hydroxy-2-methyl-2-butenyl 4-diphosphate + H2O + 2 Oxidizedferredoxin in the cytosol. (E)-4-hydroxy-3-methylbut-2-en-1-yl-diphosphate:oxidized ferredoxin (EC 1.17.7.1), encoded by lhk:LHK_00685 or azz:DEW08_08080.
- NADH + H+ + 1-Hydroxy-2-methyl-2-butenyl 4-diphosphate -> DMAPP + H2O + NAD in the cytosol. (E)-4-hydroxy-3-methylbut-2-en-1-yl diphosphate reductase (EC 1.17.1.2), encoded by sth:STH1670 or lhk:LHK_00616.
- Isopentenyldiphosphate + DMAPP -> PPi + H+ + Geranyldiphosphate in the cytosol. (2E,6E)-farnesyl diphosphate synthetase (EC 2.5.1.1), encoded by lhk:LHK_02323.
- Geranyldiphosphate + Isopentenyldiphosphate -> PPi + H+ + Farnesyldiphosphate in the cytosol. (2E,6E)-farnesyl diphosphate synthase (EC 2.5.1.10), encoded by lhk:LHK_02323.
- 5 Isopentenyldiphosphate + Farnesyldiphosphate -> Farnesylfarnesylgeraniol + 5 PPi + 5 H+ in the cytosol. (2E,6E)-Farnesyl-Diphosphate:Isopentenyl-Diphosphate Farnesyltranstransferase (Adding 5 Isopentenyl Units) (EC 2.5.1.90), encoded by lhk:LHK_02966.
- 4 Isopentenyldiphosphate + Farnesyldiphosphate -> all-trans-Heptaprenyl diphosphate + 4 PPi + 4 H+ in the cytosol. Heppp Synthase (EC 2.5.1.30), encoded by sth:STH903 or lhk:LHK_02031.
- NADPH + H+ + 1-Hydroxy-2-methyl-2-butenyl 4-diphosphate -> H2O + NADP + Isopentenyldiphosphate in the cytosol. (E)-4-hydroxy-3-methylbut-2-en-1-yl diphosphate reductase (EC 1.17.1.2), encoded by sth:STH1670 or lhk:LHK_00616.
- trans,trans,cis-Geranylgeranyl diphosphate + 7 Isopentenyldiphosphate -> 7 PPi + 7 H+ + Bactoprenyl diphosphate in the cytosol. Di-Trans,Poly-Cis-Decaprenyl-Diphosphate:Isopentenyl-Diphosphate (EC 2.5.1.31), encoded by lhk:LHK_02070.
- 2-C-methyl-D-erythritol4-phosphate + NADP <-> NADPH + H+ + 1-deoxy-D-xylulose5-phosphate in the cytosol. 1-Deoxy-D-xylulose-5-phosphate isomeroreductase (EC 1.1.1.267), encoded by lhk:LHK_02068.

Genes: lhk:LHK_00883, lhk:LHK_00313, lhk:LHK_00685, azz:DEW08_08080, lhk:LHK_02966, lhk:LHK_02068, lhk:LHK_02070, sth:STH1670, lhk:LHK_00616, lhk:LHK_02323, sth:STH903, lhk:LHK_02031